Cardiolipin Biosynthesis CL(i-13:0/i-20:0/i-24:0/i-13:0) (SMP0059826, PW060770)

Organism: Homo sapiens
Category: Disease

Steps
1. NADH + Dihydroxyacetone phosphate + Hydrogen Ion => NAD + Glycerol 3-phosphate; catalyst: Glycerol-3-phosphate dehydrogenase [NAD(+)], cytoplasmic (GPD1)
2. Isotridecanoyl-CoA + Glycerol 3-phosphate => Coenzyme A + LPA(i-13:0/0:0); catalyst: Glycerol-3-phosphate acyltransferase 1, mitochondrial (GPAM)
3. LPA(i-13:0/0:0) + Isoeicosanoyl-CoA => Coenzyme A + PA(i-13:0/i-20:0); catalyst: 1-acyl-sn-glycerol-3-phosphate acyltransferase epsilon (AGPAT5)
4. Cytidine triphosphate + PA(i-13:0/i-20:0) => CDP-DG(i-13:0/i-20:0) + Pyrophosphate; catalyst: Phosphatidate cytidylyltransferase 2 (CDS2); EC 2.7.7.41
5. CDP-DG(i-13:0/i-20:0) + Glycerol 3-phosphate => Cytidine monophosphate + PGP(i-13:0/i-20:0); catalyst: CDP-diacylglycerol--glycerol-3-phosphate 3-phosphatidyltransferase, mitochondrial (PGS1); EC 2.7.8.5
6. Water + PGP(i-13:0/i-20:0) => PG(i-13:0/i-20:0) + Phosphate; catalyst: Phosphatidylglycerophosphatase and protein-tyrosine phosphatase 1 (PTPMT1)
7. PG(i-13:0/i-20:0) + CDP-DG(i-24:0/i-13:0) => Cytidine monophosphate + CL(i-13:0/i-20:0/i-24:0/i-13:0); catalyst: Cardiolipin synthase (CRLS1)

Linked pathways
Glycolysis via Dihydroxyacetone phosphate

Proteins
Phosphatidate cytidylyltransferase 2 (CDS2, O95674); Cardiolipin synthase (CRLS1, Q9UJA2); CDP-diacylglycerol--glycerol-3-phosphate 3-phosphatidyltransferase, mitochondrial (PGS1, Q32NB8); Glycerol-3-phosphate acyltransferase 1, mitochondrial (GPAM, Q9HCL2); Glycerol-3-phosphate dehydrogenase [NAD(+)], cytoplasmic (GPD1, P21695); Phosphatidylglycerophosphatase and protein-tyrosine phosphatase 1 (PTPMT1, Q8WUK0); 1-acyl-sn-glycerol-3-phosphate acyltransferase epsilon (AGPAT5, Q9NUQ2)

Metabolites
CDP-DG(i-13:0/i-20:0); CDP-DG(i-24:0/i-13:0); CL(i-13:0/i-20:0/i-24:0/i-13:0); Coenzyme A; Cytidine monophosphate; Cytidine triphosphate; Dihydroxyacetone phosphate; Glycerol 3-phosphate; Hydrogen Ion; Isoeicosanoyl-CoA; Isotridecanoyl-CoA; LPA(i-13:0/0:0); NAD; NADH; PA(i-13:0/i-20:0); PG(i-13:0/i-20:0); PGP(i-13:0/i-20:0); Phosphate; Pyrophosphate; Water

Description
Cardiolipin (CL) is an important component of the inner mitochondrial membrane where it constitutes about 20% of the total lipid composition. It is essential for the optimal function of numerous enzymes that are involved in mitochondrial energy metabolism. (Wikipedia) Cardiolipin biosynthesis occurs mainly in the mitochondria, but there also exists an alternative synthesis route for CDP-diacylglycerol that takes place in the endoplasmic reticulum. This second route may supplement this pathway. All membrane-localized enzymes are coloured dark green in the image. First, dihydroxyacetone phosphate (or glycerone phosphate) from glycolysis is used by the cytosolic enzyme glycerol-3-phosphate dehydrogenase [NAD(+)] to synthesize sn-glycerol 3-phosphate. Second, the mitochondrial outer membrane enzyme glycerol-3-phosphate acyltransferase esterifies an acyl-group to the sn-1 position of sn-glycerol 3-phosphate to form 1-acyl-sn-glycerol 3-phosphate (lysophosphatidic acid or LPA). Third, the enzyme 1-acyl-sn-glycerol-3-phosphate acyltransferase converts LPA into phosphatidic acid (PA or 1,2-diacyl-sn-glycerol 3-phosphate) by esterifying an acyl-group to the sn-2 position of the glycerol backbone. PA is then transferred to the inner mitochondrial membrane to continue cardiolipin synthesis. Fourth, magnesium-dependent phosphatidate cytidylyltransferase catalyzes the conversion of PA into CDP-diacylglycerol. Fifth, CDP-diacylglycerol--glycerol-3-phosphate 3-phosphatidyltransferase synthesizes phosphatidylglycerophosphate (PGP). Sixth, phosphatidylglycerophosphatase and protein-tyrosine phosphatase dephosphorylates PGP to form phosphatidylglycerol (PG). Last, cardiolipin synthase catalyzes the synthesis of cardiolipin by transferring a phosphatidyl group from a second CDP-diacylglycerol to PG. It requires a divalent metal cation cofactor. Newly synthesized cardiolipins undergo remodeling, a process carried out by the enzyme tafazzin. A mutated tafazzin gene disrupts this post-synthetic remodeling and causes Barth syndrome (BTHS), an X-linked human disease (PMID: 16973164). BTHS patients seem to lack acyl specificity and consequently, many potential cardiolipin species can exist (PMID: 16226238).

References
PMID 16678169, PMID 21173190, PMID 22409430, PMID 18238778, PMID 16460752, PMID 24549054, PMID 7772607, PMID 14702039, PMID 17974005